EMBL GEMs Turicibacter sanguinis 2789STDY5834851: Pyruvate metabolism
Organism: Turicibacter sanguinis 2789STDY5834851
8 reactions and 5 genes.
The model file names no subsystems; reactions are grouped by the subsystem or pathway that their identifiers have in BiGG, VMH, KEGG or MetaCyc, so a group may be only a fragment of its pathway.

1. Acetate kinase (ACKr), EC 2.7.2.15
   Acetate + ATP ⇌ Acetyl phosphate + ADP  (cytosol)
   Genes: WP_055276481.1

2. Phosphotransacetylase (PTAr), EC 2.3.1.8
   Acetyl-CoA + Phosphate ⇌ Acetyl phosphate + CoA  (cytosol)
   Genes: WP_055242926.1

3. Aldose reductase (acetol) (ALR3)
   Acetol + H+ + NADPH → (S)-Propane-1,2-diol + NADP+  (cytosol)

4. Pyruvate formate lyase (PFL), EC 2.3.1.54
   CoA + Pyruvate → Acetyl-CoA + Formate  (cytosol)
   Genes: WP_055276661.1

5. Acetaldehyde dehydrogenase (acetylating) (ACALD), EC 1.2.1.10
   Acetaldehyde + CoA + NAD+ ⇌ Acetyl-CoA + H+ + NADH  (cytosol)
   Genes: WP_055275293.1 or WP_055276357.1

6. Acetaldehyde dehydrogenase (ADHEr)
   Acetyl-CoA + 2 H+ + 2 NADH → CoA + Ethanol + 2 NAD+  (cytosol)
   Genes: WP_055276357.1

7. Alcohol dehydrogenase (ethanol) (ALCD2x), EC 1.1.1.71
   Ethanol + NAD+ ⇌ Acetaldehyde + H+ + NADH  (cytosol)
   Genes: WP_055276357.1

8. Succinyl-CoA:acetate CoA transferase (SUCOAACTr), EC 2.8.3.18
   Acetate + Succinyl-CoA ⇌ Acetyl-CoA + Succinate  (cytosol)